Glutathione metabolism in Pantoea agglomerans 299R
Subsystem of Pantoea_agglomerans_299R_SEED_model (roschlec/phdproject), a genome-scale metabolic model of Pantoea agglomerans 299R. It holds 6 reactions and 13 genes.
The model file names no subsystems; reactions are grouped by the subsystem or pathway that their identifiers have in BiGG, VMH, KEGG or MetaCyc, so a group may be only a fragment of its pathway.

- 2 H2O + ATP + 5-Oxoproline => ADP + Phosphate + L-Glutamate + H+ in the cytosol_0. 5 oxo L proline amidohydrolase ATP hydrolysing (EC 3.5.2.9), encoded by fig|6666666.267997.peg.2952.
- ATP + L-Glutamate + L-Cysteine => ADP + Phosphate + H+ + gamma-Glutamylcysteine in the cytosol_0. L-Glutamate:L-cysteine gamma-ligase (ADP-forming) (EC 6.3.2.2), encoded by fig|6666666.267997.peg.509.
- ATP + Glycine + gamma-Glutamylcysteine => ADP + Phosphate + GSH + H+ in the cytosol_0. gamma-L-Glutamyl-L-cysteine:glycine ligase (ADP-forming) (EC 6.3.2.3), encoded by fig|6666666.267997.peg.2963.
- H2O + GSH <=> L-Glutamate + Cys-Gly in the cytosol_0. glutathione gamma glutamylaminopeptidase (EC 2.3.2.2, 3.4.19.13), encoded by fig|6666666.267997.peg.2516 or fig|6666666.267997.peg.8 or fig|6666666.267997.peg.2802 or fig|6666666.267997.peg.2356.
- H2O + Cys-Gly <=> Glycine + L-Cysteine in the cytosol_0. L cysteinylglycine dipeptidase (EC 3.4.11.1, 3.4.11.2, 3.4.11.23), encoded by fig|6666666.267997.peg.3864 or fig|6666666.267997.peg.1679 or fig|6666666.267997.peg.1780 or fig|6666666.267997.peg.2383 or fig|6666666.267997.peg.327 or fig|6666666.267997.peg.2383.
- NADP + 2 GSH <=> NADPH + H+ + Oxidized glutathione in the cytosol_0. glutathione:NADP+ oxidoreductase (EC 1.6.4.2, 1.8.1.7), encoded by fig|6666666.267997.peg.2293.

Genes: fig|6666666.267997.peg.2963, fig|6666666.267997.peg.509, fig|6666666.267997.peg.3864, fig|6666666.267997.peg.1679, fig|6666666.267997.peg.1780, fig|6666666.267997.peg.2383, fig|6666666.267997.peg.327, fig|6666666.267997.peg.2516, fig|6666666.267997.peg.8, fig|6666666.267997.peg.2802, fig|6666666.267997.peg.2356, fig|6666666.267997.peg.2293, fig|6666666.267997.peg.2952